One subsystem of Path2Models BMID000000142743, a genome-scale metabolic model of Clostridium botulinum (strain 230613 / Type F): 64 reactions and 46 genes.
The model assigns no subsystems; reactions are grouped by the KEGG pathway of their KEGG reaction, so a group may be only a fragment of its pathway. Arrows are two-way because the pipeline did not curate directions.

1. ATP:UMP phosphotransferase, EC 2.7.4.14, 2.7.4.22, 2.7.4.25, 2.7.4.4
   UDP + ADP <-> ATP + UMP(2-)  (intracellular)
   Genes: CBF_2479 or CBF_1782

2. UMP:diphosphate phospho-alpha-D-ribosyltransferase, EC 2.4.2.9
   uracil + 5-phosphoribosyl diphosphate <-> diphosphate(3-) + UMP(2-)  (intracellular)
   Genes: CBF_0173 or CBF_1540 or CBF_2862

3. Orotidine-5'-phosphate:diphosphate phospho-alpha-D-ribosyl-transferase, EC 2.4.2.10
   orotate + 5-phosphoribosyl diphosphate <-> diphosphate(3-) + orotidine 5'-phosphate(3-)  (intracellular)
   Genes: CBF_3367

4. orotidine-5'-phosphate carboxy-lyase (UMP-forming), EC 4.1.1.23
   H(+) + orotidine 5'-phosphate(3-) <-> CO(2) + UMP(2-)  (intracellular)
   Genes: CBF_3370

5. ATP:uridine 5'-phosphotransferase, EC 2.7.1.48
   H(+) + ADP + UMP(2-) <-> uridine + ATP  (intracellular)
   Genes: CBF_0229 or CBF_2609

6. UTP:uridine 5'-phosphotransferase, EC 2.7.1.48
   2 H(+) + UDP + UMP(2-) <-> UTP (3-) + uridine  (intracellular)
   Genes: CBF_0229 or CBF_2609

7. GTP:uridine 5'-phosphotransferase, EC 2.7.1.48
   H(+) + uridine + GTP <-> H(+) + GDP(2-) + UMP(2-)  (intracellular)
   Genes: CBF_0229 or CBF_2609

8. GTP:cytidine 5'-phosphotransferase, EC 2.7.1.-, 2.7.1.48
   H(+) + cytidine + GTP <-> H(+) + GDP(2-) + CMP  (intracellular)
   Genes: CBF_0229 or CBF_2609

9. ITP:uridine 5'-phosphotransferase, EC 2.7.1.48
   2 H(+) + UMP(2-) + IDP <-> uridine + ITP(3-)  (intracellular)
   Genes: CBF_0229 or CBF_2609

10. ITP:cytidine 5'-phosphotransferase, EC 2.7.1.48
   2 H(+) + CMP + IDP <-> cytidine + ITP(3-)  (intracellular)
   Genes: CBF_0229 or CBF_2609

11. ATP:cytidine 5'-phosphotransferase, EC 2.7.1.-, 2.7.1.48, 2.7.1.76
   H(+) + CMP + ADP <-> ATP + cytidine  (intracellular)
   Genes: CBF_0229 or CBF_2609

12. UTP:cytidine 5'-phosphotransferase, EC 2.7.1.48
   2 H(+) + UDP + CMP <-> UTP (3-) + cytidine  (intracellular)
   Genes: CBF_0229 or CBF_2609

13. dATP:cytidine 5'-phosphotransferase, EC 2.7.1.48
   H(+) + CMP + dADP <-> dATP + cytidine  (intracellular)
   Genes: CBF_0229 or CBF_2609

14. dGTP:cytidine 5'-phosphotransferase, EC 2.7.1.48
   2 H(+) + CMP + dGDP <-> cytidine + dGTP(3-)  (intracellular)
   Genes: CBF_0229 or CBF_2609

15. dTTP:cytidine 5'-phosphotransferase, EC 2.7.1.48
   2 H(+) + dTDP + CMP <-> cytidine + dTTP(3-)  (intracellular)
   Genes: CBF_0229 or CBF_2609

16. dCTP:cytidine 5'-phosphotransferase, EC 2.7.1.48
   2 H(+) + CMP + dCDP <-> cytidine + dCTP(3-)  (intracellular)
   Genes: CBF_0229 or CBF_2609

17. dUTP:cytidine 5'-phosphotransferase, EC 2.7.1.48
   2 H(+) + CMP + dUDP <-> cytidine + dUTP(3-)  (intracellular)
   Genes: CBF_0229 or CBF_2609

18. Cytidine-5'-monophosphate phosphohydrolase, EC 3.1.3.1, 3.1.3.2, 3.1.3.5
   H2O + CMP <-> cytidine + phosphate  (intracellular)
   Genes: CBF_0266

19. Cytidine aminohydrolase, EC 3.5.4.5
   H(+) + H2O + cytidine <-> NH4(+) + uridine  (intracellular)
   Genes: CBF_2991

20. UTP:ammonia ligase (ADP-forming), EC 6.3.4.2
   2 H(+) + CTP(3-) + ADP + phosphate <-> UTP (3-) + NH4(+) + ATP  (intracellular)
   Genes: CBF_0160

21. Cytosine aminohydrolase, EC 3.5.4.1
   H(+) + H2O + cytosine <-> NH4(+) + uracil  (intracellular)
   Genes: CBF_2109

22. dCMP aminohydrolase, EC 3.5.4.12, 3.5.4.14
   H(+) + H2O + dCMP(2-) <-> NH4(+) + dUMP  (intracellular)
   Genes: CBF_0174

23. 5,10-methylenetetrahydrofolate,NADPH:dUMP C-methyltransferase, EC 2.1.1.148
   H(+) + (6R)-5,10-methylenetetrahydrofolate + dUMP + NADPH <-> dTMP + NADP(+) + (6S)-5,6,7,8-tetrahydrofolate  (intracellular)
   Genes: CBF_3672

24. 5,10-Methylenetetrahydrofolate:dUMP C-methyltransferase, EC 2.1.1.45
   (6R)-5,10-methylenetetrahydrofolate + dUMP <-> dTMP + dihydrofolate(2-)  (intracellular)
   Genes: CBF_0824

25. ATP:dTMP phosphotransferase, EC 2.7.4.12, 2.7.4.9
   dTDP + ADP <-> dTMP + ATP  (intracellular)
   Genes: CBF_0085

26. Thymidylate 5'-phosphohydrolase, EC 3.1.3.35, 3.1.3.5
   H2O + dTMP <-> thymidine + phosphate  (intracellular)
   Genes: CBF_0266

27. ATP:thymidine 5'-phosphotransferase, EC 2.7.1.21
   H(+) + dTMP + ADP <-> ATP + thymidine  (intracellular)
   Genes: CBF_0164

28. NADPH:oxidized-thioredoxin oxidoreductase, EC 1.6.4.5, 1.8.1.9
   H(+) + thioredoxin disulfide + NADPH <-> thioredoxin + NADP(+)  (intracellular)
   Genes: CBF_1313 or CBF_1317 or CBF_3600

29. 2'-Deoxyuridine 5'-triphosphate:oxydized-thioredoxin 2'-oxidoreductase, EC 1.17.4.2
   thioredoxin disulfide + H2O + dUTP(3-) <-> UTP (3-) + thioredoxin  (intracellular)
   Genes: CBF_0122

30. 2'-Deoxyuridine 5'-triphosphate:oxydized-thioredoxin 2'-oxidoreductase, EC 1.17.4.2
   thioredoxin + CTP(3-) <-> thioredoxin disulfide + H2O + dCTP(3-)  (intracellular)
   Genes: CBF_0122

31. dCTP:uridine 5'-phosphotransferase, EC 2.7.1.48
   2 H(+) + dCDP + UMP(2-) <-> uridine + dCTP(3-)  (intracellular)
   Genes: CBF_0229 or CBF_2609

32. Deoxycytidine triphosphate:DNA deoxynucleotidyltransferase (DNA-directed), EC 2.7.7.7
   diphosphate(3-) + DNA <-> dCTP(3-) + DNA  (intracellular)
   Genes: CBF_0002 or CBF_0037 or CBF_0087 or CBF_0297 or CBF_2469 or CBF_3058 or CBF_3541

33. deoxythymidine triphosphate:DNA deoxynucleotidyltransferase (DNA-directed), EC 2.7.7.7
   diphosphate(3-) + DNA <-> dTTP(3-) + DNA  (intracellular)
   Genes: CBF_0002 or CBF_0037 or CBF_0087 or CBF_0297 or CBF_2469 or CBF_3058 or CBF_3541

34. dTTP:uridine 5'-phosphotransferase, EC 2.7.1.48
   2 H(+) + dTDP + UMP(2-) <-> uridine + dTTP(3-)  (intracellular)
   Genes: CBF_0229 or CBF_2609

35. dATP:uridine 5'-phosphotransferase, EC 2.7.1.48
   H(+) + dADP + UMP(2-) <-> dATP + uridine  (intracellular)
   Genes: CBF_0229 or CBF_2609

36. dGTP:uridine 5'-phosphotransferase, EC 2.7.1.48
   2 H(+) + dGDP + UMP(2-) <-> uridine + dGTP(3-)  (intracellular)
   Genes: CBF_0229 or CBF_2609

37. dUTP:uridine 5'-phosphotransferase, EC 2.7.1.48
   2 H(+) + dUDP + UMP(2-) <-> uridine + dUTP(3-)  (intracellular)
   Genes: CBF_0229 or CBF_2609

38. dUTP nucleotidohydrolase, EC 3.6.1.19, 3.6.1.23
   H2O + dUTP(3-) <-> H(+) + diphosphate(3-) + dUMP  (intracellular)
   Genes: CBF_1292 or CBF_3413

39. ATP:dUMP phosphotransferase, EC 2.7.4.14, 2.7.4.22, 2.7.4.25, 2.7.4.4, 2.7.4.9, 2.7.4.-
   dUDP + ADP <-> dUMP + ATP  (intracellular)
   Genes: CBF_0085

40. ATP:deoxyuridine 5'-phosphotransferase, EC 2.7.1.21, 2.7.1.76
   H(+) + dUMP + ADP <-> ATP + 2'-deoxyuridine  (intracellular)
   Genes: CBF_0164

41. Deoxycytidine aminohydrolase, EC 3.5.4.14, 3.5.4.5
   H(+) + H2O + 2'-deoxycytidine <-> NH4(+) + 2'-deoxyuridine  (intracellular)
   Genes: CBF_2991

42. deoxyuridine:orthophosphate 2-deoxy-D-ribosyltransferase, EC 2.4.2.1, 2.4.2.2, 2.4.2.23, 2.4.2.4
   2'-deoxyuridine + phosphate <-> uracil + 2-deoxy-alpha-D-ribose 1-phosphate(2-)  (intracellular)
   Genes: CBF_1848

43. uracil hydro-lyase (adding D-ribose 5-phosphate;pseudouridine-5'-phosphate-forming), EC 3.2.-.-, 4.2.1.70
   H2O + pseudouridine 5'-phosphate(2-) <-> uracil + D-ribose 5-phosphate  (intracellular)
   Genes: CBF_1224

44. 5-Methylcytosine aminohydrolase, EC 3.5.4.1
   H(+) + H2O + 5-methylcytosine <-> NH4(+) + thymine  (intracellular)
   Genes: CBF_2109

45. UTP:RNA uridylyltransferase, EC 2.7.7.48, 2.7.7.52, 2.7.7.6
   diphosphate(3-) + A 3'-phosphopolynucleotide <-> UTP (3-) + A 3'-phosphopolynucleotide  (intracellular)
   Genes: CBF_2565 or CBF_3619 or CBF_3656 or CBF_3657

46. CTP:RNA cytidylyltransferase (DNA-directed), EC 2.7.7.48, 2.7.7.6
   A 3'-phosphopolynucleotide + CTP(3-) <-> diphosphate(3-) + A 3'-phosphopolynucleotide  (intracellular)
   Genes: CBF_2565 or CBF_3619 or CBF_3656 or CBF_3657

47. Uridine triphosphate pyrophosphohydrolase, EC 3.1.3.31, 3.1.4.1, 3.6.1.19, 3.6.1.23, 3.6.1.8, 3.6.1.9
   H(+) + diphosphate(3-) + UMP(2-) <-> UTP (3-) + H2O  (intracellular)
   Genes: CBF_3413

48. UTP:L-glutamine amido-ligase (ADP-forming), EC 6.3.4.2
   2 H(+) + CTP(3-) + ADP + L-glutamate + phosphate <-> UTP (3-) + H2O + ATP + L-glutamine zwitterion  (intracellular)
   Genes: CBF_0160

49. hydrogen-carbonate:L-glutamine amido-ligase (ADP-forming, carbamate-phosphorylating), EC 6.3.5.5
   H2O + 2 ATP + L-glutamine zwitterion + bicarbonate <-> 2 H(+) + carbamoyl phosphate(2-) + 2 ADP + L-glutamate + phosphate  (intracellular)
   Genes: CBF_1819 or CBF_1820

50. carbamoyl-phosphate:L-aspartate carbamoyltransferase, EC 2.1.3.2
   H(+) + N-carbamoyl-L-aspartate(2-) + phosphate <-> carbamoyl phosphate(2-) + L-aspartate(1-)  (intracellular)
   Genes: CBF_3372 or CBF_3373

51. Uridine 5'-monophosphate phosphohydrolase, EC 3.1.3.1, 3.1.3.2, 3.1.3.25, 3.1.3.31, 3.1.3.5, 3.1.4.16
   H2O + UMP(2-) <-> uridine + phosphate  (intracellular)
   Genes: CBF_0266

52. Cytidine:orthophosphate alpha-D-ribosyltransferase, EC 2.4.2.2
   cytidine + phosphate <-> alpha-D-ribose 1-phosphate(2-) + cytosine  (intracellular)
   Genes: CBF_1847

53. Cytidine ribohydrolase, EC 3.2.2.1, 3.2.2.3, 3.2.2.8
   H2O + cytidine <-> beta-D-ribose + cytosine  (intracellular)
   Genes: CBF_1847

54. (S)-dihydroorotate:fumarate oxidoreductase, EC 1.3.98.1
   orotate + succinate(2-) <-> (S)-dihydroorotate + fumarate(2-)  (intracellular)
   Genes: CBF_3368

55. (S)-dihydroorotate amidohydrolase, EC 3.5.2.3
   H2O + (S)-dihydroorotate <-> H(+) + N-carbamoyl-L-aspartate(2-)  (intracellular)
   Genes: CBF_3371

56. (S)-dihydroorotate:quinone oxidoreductase, EC 1.3.5.2
   orotate + a quinol <-> a quinone + (S)-dihydroorotate  (intracellular)
   Genes: CBF_3368

57. (S)-dihydroorotate:NAD+ oxidoreductase, EC 1.3.1.14, 1.3.3.2, 1.3.99.11
   H(+) + NADH(2-) + orotate <-> (S)-dihydroorotate + NAD(+)  (intracellular)
   Genes: CBF_3368

58. 5,6-Dihydrouracil amidohydrolase, EC 3.5.2.2
   H2O + 5,6-dihydrouracil <-> H(+) + N-carbamoyl-beta-alaninate  (intracellular)
   Genes: CBF_2933

59. ATP:CMP phosphotransferase, EC 2.7.4.14, 2.7.4.25, 2.7.4.3
   CDP + ADP <-> ATP + CMP  (intracellular)
   Genes: CBF_1782

60. ATP:dCMP phosphotransferase, EC 2.7.4.14, 2.7.4.25, 2.7.4.-
   dCDP + ADP <-> dCMP(2-) + ATP  (intracellular)
   Genes: CBF_1782

61. 2'-Deoxycytidine 5'-monophosphate phosphohydrolase, EC 3.1.3.-, 3.1.3.5
   H2O + dCMP(2-) <-> 2'-deoxycytidine + phosphate  (intracellular)
   Genes: CBF_0266

62. dCDP nucleotidohydrolase, EC 3.6.1.12, 3.6.1.15, 3.6.1.19, 3.6.1.6, 3.6.1.9
   H2O + dCDP <-> H(+) + dCMP(2-) + phosphate  (intracellular)
   Genes: CBF_1782

63. 5,6-Dihydrothymine amidohydrolase, EC 3.5.2.2
   H2O + 5,6-dihydrothymine <-> H(+) + 3-ureido-isobutyrate  (intracellular)
   Genes: CBF_2933

64. ATP:pseudouridine 5'-phosphotransferase, EC 2.7.1.83
   H(+) + pseudouridine 5'-phosphate(2-) + ADP <-> ATP + pseudouridine  (intracellular)
   Genes: CBF_1223

Subsystem: Pyrimidine metabolism